A KEGG organism pathway
Organism: Bibersteinia trehalosi USDA-ARS-USMARC-189 (Prokaryotes > Bacteria > other Gammaproteobacteria > Bibersteinia)
Genes are placed on KEGG's reference pathway by orthology. The organism may not use every step.

[Reaction sequence 1]
1) Acetyl-[acyl-carrier protein] + Malonyl-[acyl-carrier protein] => Acetoacetyl-[acp]. Acetyl-[acyl-carrier protein] + Malonyl-[acyl-carrier protein] <=> Acetoacetyl-[acp] + CO2 + Acyl-carrier protein (R04355, EC 2.3.1.179, 2.3.1.41). Catalysed by 3-oxoacyl-[acyl-carrier-protein] synthase I: F543_4010, F543_620; 3-oxoacyl-[acyl-carrier-protein] synthase II: F543_650.
2) Acetoacetyl-[acp] => (3R)-3-Hydroxybutanoyl-[acyl-carrier protein]. (3R)-3-Hydroxybutanoyl-[acyl-carrier protein] + NADP+ <=> Acetoacetyl-[acp] + NADPH + H+ (R04533, EC 1.1.1.100). Catalysed by 3-oxoacyl-[acyl-carrier protein] reductase: F543_19930, F543_640.
3) (3R)-3-Hydroxybutanoyl-[acyl-carrier protein] => But-2-enoyl-[acyl-carrier protein]. (3R)-3-Hydroxybutanoyl-[acyl-carrier protein] <=> But-2-enoyl-[acyl-carrier protein] + H2O (R04428, EC 4.2.1.59). Catalysed by 3-hydroxyacyl-[acyl-carrier protein] dehydratase / trans-2-decenoyl-[acyl-carrier protein] isomerase: F543_21610; 3-hydroxyacyl-[acyl-carrier-protein] dehydratase: F543_8740.
4) But-2-enoyl-[acyl-carrier protein] => Butyryl-[acp]. Butyryl-[acp] + NAD+ <=> But-2-enoyl-[acyl-carrier protein] + NADH + H+ (R04429, EC 1.3.1.9). Catalysed by enoyl-[acyl-carrier protein] reductase I: F543_12620; enoyl-[acyl-carrier protein] reductase II: F543_23410. Alternatively: Butyryl-[acp] + NADP+ <=> But-2-enoyl-[acyl-carrier protein] + NADPH + H+ (R04430, EC 1.3.1.10). Catalysed by enoyl-[acyl-carrier protein] reductase I: F543_12620.
5) Butyryl-[acp] + Malonyl-[acyl-carrier protein] => 3-Oxohexanoyl-[acp]. Butyryl-[acp] + Malonyl-[acyl-carrier protein] <=> 3-Oxohexanoyl-[acp] + CO2 + Acyl-carrier protein (R04952, EC 2.3.1.179, 2.3.1.41). Catalysed by 3-oxoacyl-[acyl-carrier-protein] synthase I: F543_4010, F543_620; 3-oxoacyl-[acyl-carrier-protein] synthase II: F543_650.
6) 3-Oxohexanoyl-[acp] => (3R)-3-Hydroxyhexanoyl-[acyl-carrier protein]. (3R)-3-Hydroxyhexanoyl-[acyl-carrier protein] + NADP+ <=> 3-Oxohexanoyl-[acp] + NADPH + H+ (R04953, EC 1.1.1.100). Catalysed by 3-oxoacyl-[acyl-carrier protein] reductase: F543_19930, F543_640.
7) (3R)-3-Hydroxyhexanoyl-[acyl-carrier protein] => trans-Hex-2-enoyl-[acp]. (3R)-3-Hydroxyhexanoyl-[acyl-carrier protein] <=> trans-Hex-2-enoyl-[acp] + H2O (R04954, EC 4.2.1.59). Catalysed by 3-hydroxyacyl-[acyl-carrier protein] dehydratase / trans-2-decenoyl-[acyl-carrier protein] isomerase: F543_21610; 3-hydroxyacyl-[acyl-carrier-protein] dehydratase: F543_8740.
8) trans-Hex-2-enoyl-[acp] => Hexanoyl-[acp]. Hexanoyl-[acp] + NAD+ <=> trans-Hex-2-enoyl-[acp] + NADH + H+ (R04955, EC 1.3.1.9). Catalysed by enoyl-[acyl-carrier protein] reductase I: F543_12620; enoyl-[acyl-carrier protein] reductase II: F543_23410. Alternatively: Hexanoyl-[acp] + NADP+ <=> trans-Hex-2-enoyl-[acp] + NADPH + H+ (R04956, EC 1.3.1.10). Catalysed by enoyl-[acyl-carrier protein] reductase I: F543_12620.
9) Hexanoyl-[acp] + Malonyl-[acyl-carrier protein] => 3-Oxooctanoyl-[acp]. Hexanoyl-[acp] + Malonyl-[acyl-carrier protein] <=> 3-Oxooctanoyl-[acp] + CO2 + Acyl-carrier protein (R04957, EC 2.3.1.179, 2.3.1.41). Catalysed by 3-oxoacyl-[acyl-carrier-protein] synthase I: F543_4010, F543_620; 3-oxoacyl-[acyl-carrier-protein] synthase II: F543_650.
10) 3-Oxooctanoyl-[acp] => (3R)-3-Hydroxyoctanoyl-[acyl-carrier protein]. (3R)-3-Hydroxyoctanoyl-[acyl-carrier protein] + NADP+ <=> 3-Oxooctanoyl-[acp] + NADPH + H+ (R04536, EC 1.1.1.100). Catalysed by 3-oxoacyl-[acyl-carrier protein] reductase: F543_19930, F543_640.
11) (3R)-3-Hydroxyoctanoyl-[acyl-carrier protein] => trans-Oct-2-enoyl-[acp]. (3R)-3-Hydroxyoctanoyl-[acyl-carrier protein] <=> trans-Oct-2-enoyl-[acp] + H2O (R04537, EC 4.2.1.59). Catalysed by 3-hydroxyacyl-[acyl-carrier protein] dehydratase / trans-2-decenoyl-[acyl-carrier protein] isomerase: F543_21610; 3-hydroxyacyl-[acyl-carrier-protein] dehydratase: F543_8740.
12) trans-Oct-2-enoyl-[acp] => Octanoyl-[acp]. Octanoyl-[acp] + NAD+ <=> trans-Oct-2-enoyl-[acp] + NADH + H+ (R04958, EC 1.3.1.9). Catalysed by enoyl-[acyl-carrier protein] reductase I: F543_12620; enoyl-[acyl-carrier protein] reductase II: F543_23410. Alternatively: Octanoyl-[acp] + NADP+ <=> trans-Oct-2-enoyl-[acp] + NADPH + H+ (R04959, EC 1.3.1.10). Catalysed by enoyl-[acyl-carrier protein] reductase I: F543_12620.
13) Octanoyl-[acp] + Malonyl-[acyl-carrier protein] => 3-Oxodecanoyl-[acp]. Octanoyl-[acp] + Malonyl-[acyl-carrier protein] <=> 3-Oxodecanoyl-[acp] + CO2 + Acyl-carrier protein (R04960, EC 2.3.1.179, 2.3.1.41). Catalysed by 3-oxoacyl-[acyl-carrier-protein] synthase I: F543_4010, F543_620; 3-oxoacyl-[acyl-carrier-protein] synthase II: F543_650.
14) 3-Oxodecanoyl-[acp] => (3R)-3-Hydroxydecanoyl-[acyl-carrier protein]. (3R)-3-Hydroxydecanoyl-[acyl-carrier protein] + NADP+ <=> 3-Oxodecanoyl-[acp] + NADPH (R04534, EC 1.1.1.100). Catalysed by 3-oxoacyl-[acyl-carrier protein] reductase: F543_19930, F543_640.
15) (3R)-3-Hydroxydecanoyl-[acyl-carrier protein] => trans-Dec-2-enoyl-[acp]. (3R)-3-Hydroxydecanoyl-[acyl-carrier protein] <=> trans-Dec-2-enoyl-[acp] + H2O (R04535, EC 4.2.1.59). Catalysed by 3-hydroxyacyl-[acyl-carrier protein] dehydratase / trans-2-decenoyl-[acyl-carrier protein] isomerase: F543_21610; 3-hydroxyacyl-[acyl-carrier-protein] dehydratase: F543_8740.
16) trans-Dec-2-enoyl-[acp] => Decanoyl-[acp]. Decanoyl-[acp] + NAD+ <=> trans-Dec-2-enoyl-[acp] + NADH + H+ (R04961, EC 1.3.1.9). Catalysed by enoyl-[acyl-carrier protein] reductase I: F543_12620; enoyl-[acyl-carrier protein] reductase II: F543_23410. Alternatively: Decanoyl-[acp] + NADP+ <=> trans-Dec-2-enoyl-[acp] + NADPH + H+ (R04962, EC 1.3.1.10). Catalysed by enoyl-[acyl-carrier protein] reductase I: F543_12620.
17) Decanoyl-[acp] + Malonyl-[acyl-carrier protein] => 3-Oxododecanoyl-[acp]. Decanoyl-[acp] + Malonyl-[acyl-carrier protein] <=> 3-Oxododecanoyl-[acp] + CO2 + Acyl-carrier protein (R04963, EC 2.3.1.179, 2.3.1.41). Catalysed by 3-oxoacyl-[acyl-carrier-protein] synthase I: F543_4010, F543_620; 3-oxoacyl-[acyl-carrier-protein] synthase II: F543_650.
18) 3-Oxododecanoyl-[acp] => (3R)-3-Hydroxydodecanoyl-[acyl-carrier protein]. (3R)-3-Hydroxydodecanoyl-[acyl-carrier protein] + NADP+ <=> 3-Oxododecanoyl-[acp] + NADPH + H+ (R04964, EC 1.1.1.100). Catalysed by 3-oxoacyl-[acyl-carrier protein] reductase: F543_19930, F543_640.
19) (3R)-3-Hydroxydodecanoyl-[acyl-carrier protein] => trans-Dodec-2-enoyl-[acp]. (3R)-3-Hydroxydodecanoyl-[acyl-carrier protein] <=> trans-Dodec-2-enoyl-[acp] + H2O (R04965, EC 4.2.1.59). Catalysed by 3-hydroxyacyl-[acyl-carrier protein] dehydratase / trans-2-decenoyl-[acyl-carrier protein] isomerase: F543_21610; 3-hydroxyacyl-[acyl-carrier-protein] dehydratase: F543_8740.
20) trans-Dodec-2-enoyl-[acp] => Dodecanoyl-[acyl-carrier protein]. Dodecanoyl-[acyl-carrier protein] + NAD+ <=> trans-Dodec-2-enoyl-[acp] + NADH + H+ (R04724, EC 1.3.1.9). Catalysed by enoyl-[acyl-carrier protein] reductase I: F543_12620; enoyl-[acyl-carrier protein] reductase II: F543_23410. Alternatively: Dodecanoyl-[acyl-carrier protein] + NADP+ <=> trans-Dodec-2-enoyl-[acp] + NADPH + H+ (R04725, EC 1.3.1.10). Catalysed by enoyl-[acyl-carrier protein] reductase I: F543_12620.
21) Dodecanoyl-[acyl-carrier protein] + Malonyl-[acyl-carrier protein] => 3-Oxotetradecanoyl-[acp]. Dodecanoyl-[acyl-carrier protein] + Malonyl-[acyl-carrier protein] <=> 3-Oxotetradecanoyl-[acp] + CO2 + Acyl-carrier protein (R04726, EC 2.3.1.179, 2.3.1.41). Catalysed by 3-oxoacyl-[acyl-carrier-protein] synthase I: F543_4010, F543_620; 3-oxoacyl-[acyl-carrier-protein] synthase II: F543_650.
22) 3-Oxotetradecanoyl-[acp] => (3R)-3-Hydroxytetradecanoyl-[acyl-carrier protein]. (3R)-3-Hydroxytetradecanoyl-[acyl-carrier protein] + NADP+ <=> 3-Oxotetradecanoyl-[acp] + NADPH + H+ (R04566, EC 1.1.1.100). Catalysed by 3-oxoacyl-[acyl-carrier protein] reductase: F543_19930, F543_640.
23) (3R)-3-Hydroxytetradecanoyl-[acyl-carrier protein] => trans-Tetradec-2-enoyl-[acp]. (3R)-3-Hydroxytetradecanoyl-[acyl-carrier protein] <=> trans-Tetradec-2-enoyl-[acp] + H2O (R04568, EC 4.2.1.59). Catalysed by 3-hydroxyacyl-[acyl-carrier protein] dehydratase / trans-2-decenoyl-[acyl-carrier protein] isomerase: F543_21610; 3-hydroxyacyl-[acyl-carrier-protein] dehydratase: F543_8740.
24) trans-Tetradec-2-enoyl-[acp] => Tetradecanoyl-[acp]. Tetradecanoyl-[acp] + NAD+ <=> trans-Tetradec-2-enoyl-[acp] + NADH + H+ (R04966, EC 1.3.1.9). Catalysed by enoyl-[acyl-carrier protein] reductase I: F543_12620; enoyl-[acyl-carrier protein] reductase II: F543_23410. Alternatively: Tetradecanoyl-[acp] + NADP+ <=> trans-Tetradec-2-enoyl-[acp] + NADPH + H+ (R04967, EC 1.3.1.10). Catalysed by enoyl-[acyl-carrier protein] reductase I: F543_12620.
25) Tetradecanoyl-[acp] + Malonyl-[acyl-carrier protein] => 3-Oxohexadecanoyl-[acp]. Tetradecanoyl-[acp] + Malonyl-[acyl-carrier protein] <=> 3-Oxohexadecanoyl-[acp] + CO2 + Acyl-carrier protein (R04968, EC 2.3.1.179, 2.3.1.41). Catalysed by 3-oxoacyl-[acyl-carrier-protein] synthase I: F543_4010, F543_620; 3-oxoacyl-[acyl-carrier-protein] synthase II: F543_650.
26) 3-Oxohexadecanoyl-[acp] => (3R)-3-Hydroxypalmitoyl-[acyl-carrier protein]. (3R)-3-Hydroxypalmitoyl-[acyl-carrier protein] + NADP+ <=> 3-Oxohexadecanoyl-[acp] + NADPH + H+ (R04543, EC 1.1.1.100). Catalysed by 3-oxoacyl-[acyl-carrier protein] reductase: F543_19930, F543_640.
27) (3R)-3-Hydroxypalmitoyl-[acyl-carrier protein] => trans-Hexadec-2-enoyl-[acp]. (3R)-3-Hydroxypalmitoyl-[acyl-carrier protein] <=> trans-Hexadec-2-enoyl-[acp] + H2O (R04544, EC 4.2.1.59). Catalysed by 3-hydroxyacyl-[acyl-carrier protein] dehydratase / trans-2-decenoyl-[acyl-carrier protein] isomerase: F543_21610; 3-hydroxyacyl-[acyl-carrier-protein] dehydratase: F543_8740.
28) trans-Hexadec-2-enoyl-[acp] => Hexadecanoyl-[acp]. Hexadecanoyl-[acp] + NAD+ <=> trans-Hexadec-2-enoyl-[acp] + NADH + H+ (R04969, EC 1.3.1.9). Catalysed by enoyl-[acyl-carrier protein] reductase I: F543_12620; enoyl-[acyl-carrier protein] reductase II: F543_23410. Alternatively: Hexadecanoyl-[acp] + NADP+ <=> trans-Hexadec-2-enoyl-[acp] + NADPH + H+ (R04970, EC 1.3.1.10). Catalysed by enoyl-[acyl-carrier protein] reductase I: F543_12620.

[Reaction sequence 2 (genes listed for only part of it)]
1) Acetyl-CoA => Malonyl-CoA. ATP + Acetyl-CoA + HCO3- <=> ADP + Orthophosphate + Malonyl-CoA (R00742, EC 6.4.1.2). Catalysed by acetyl-CoA carboxylase, biotin carboxylase subunit: F543_19260; acetyl-CoA carboxylase carboxyl transferase subunit alpha: F543_1380; acetyl-CoA carboxylase carboxyl transferase subunit beta: F543_13560; acetyl-CoA carboxylase biotin carboxyl carrier protein: F543_19270.
2) Malonyl-CoA => Malonyl-[acyl-carrier protein]. Malonyl-CoA + Acyl-carrier protein <=> CoA + Malonyl-[acyl-carrier protein] (R01626, EC 2.3.1.39). Catalysed by [acyl-carrier-protein] S-malonyltransferase: F543_19940.
3) From the substrate of step 1: Acetyl-CoA => Acetyl-[acyl-carrier protein]. Reaction R01624. No gene is listed for this step.
4) Acetyl-[acyl-carrier protein] + Malonyl-[acyl-carrier protein] => Acetoacetyl-[acp]. Reaction R04355 (F543_4010, F543_620, F543_650), as in step 1 of reaction sequence 1.
* Alternative to steps 3-4: Acetyl-CoA + Malonyl-[acyl-carrier protein] => Acetoacetyl-[acp]. Acetyl-CoA + Malonyl-[acyl-carrier protein] <=> Acetoacetyl-[acp] + CoA + CO2 (R10707, EC 2.3.1.180). Catalysed by 3-oxoacyl-[acyl-carrier-protein] synthase III: F543_4070.

[Reaction sequence 3 (genes listed for only part of it)]
1) Palmitoyl-CoA => trans-Hexadec-2-enoyl-CoA. Reaction R01279. No gene is listed for this step.
2) trans-Hexadec-2-enoyl-CoA <=> (S)-3-Hydroxyhexadecanoyl-CoA. (S)-3-Hydroxyhexadecanoyl-CoA <=> trans-Hexadec-2-enoyl-CoA + H2O (R04738, EC 4.2.1.17). Catalysed by 3-hydroxyacyl-CoA dehydrogenase / enoyl-CoA hydratase / 3-hydroxybutyryl-CoA epimerase: F543_14060.
3) (S)-3-Hydroxyhexadecanoyl-CoA <=> 3-Oxopalmitoyl-CoA. (S)-3-Hydroxyhexadecanoyl-CoA + NAD+ <=> 3-Oxopalmitoyl-CoA + NADH + H+ (R04737, EC 1.1.1.35). Catalysed by 3-hydroxyacyl-CoA dehydrogenase / enoyl-CoA hydratase / 3-hydroxybutyryl-CoA epimerase: F543_14060.
4) 3-Oxopalmitoyl-CoA <=> Tetradecanoyl-CoA + Acetyl-CoA. Tetradecanoyl-CoA + Acetyl-CoA <=> CoA + 3-Oxopalmitoyl-CoA (R03991, EC 2.3.1.16). Catalysed by acetyl-CoA acyltransferase: F543_14070.
5) Tetradecanoyl-CoA => trans-Tetradec-2-enoyl-CoA. Reaction R03990. No gene is listed for this step.
6) trans-Tetradec-2-enoyl-CoA <=> (S)-3-Hydroxytetradecanoyl-CoA. (S)-3-Hydroxytetradecanoyl-CoA <=> trans-Tetradec-2-enoyl-CoA + H2O (R04740, EC 4.2.1.17). Catalysed by 3-hydroxyacyl-CoA dehydrogenase / enoyl-CoA hydratase / 3-hydroxybutyryl-CoA epimerase: F543_14060.
7) (S)-3-Hydroxytetradecanoyl-CoA <=> 3-Oxotetradecanoyl-CoA. (S)-3-Hydroxytetradecanoyl-CoA + NAD+ <=> 3-Oxotetradecanoyl-CoA + NADH (R04739, EC 1.1.1.35). Catalysed by 3-hydroxyacyl-CoA dehydrogenase / enoyl-CoA hydratase / 3-hydroxybutyryl-CoA epimerase: F543_14060.
8) 3-Oxotetradecanoyl-CoA <=> Lauroyl-CoA + Acetyl-CoA. Lauroyl-CoA + Acetyl-CoA <=> CoA + 3-Oxotetradecanoyl-CoA (R03858, EC 2.3.1.16). Catalysed by acetyl-CoA acyltransferase: F543_14070.
9) Lauroyl-CoA => 2-trans-Dodecenoyl-CoA. Reaction R03857. No gene is listed for this step.
10) 2-trans-Dodecenoyl-CoA <=> (S)-3-Hydroxydodecanoyl-CoA. (S)-3-Hydroxydodecanoyl-CoA <=> 2-trans-Dodecenoyl-CoA + H2O (R04170, EC 4.2.1.17). Catalysed by 3-hydroxyacyl-CoA dehydrogenase / enoyl-CoA hydratase / 3-hydroxybutyryl-CoA epimerase: F543_14060.
11) (S)-3-Hydroxydodecanoyl-CoA <=> 3-Oxododecanoyl-CoA. (S)-3-Hydroxydodecanoyl-CoA + NAD+ <=> 3-Oxododecanoyl-CoA + NADH + H+ (R04741, EC 1.1.1.35). Catalysed by 3-hydroxyacyl-CoA dehydrogenase / enoyl-CoA hydratase / 3-hydroxybutyryl-CoA epimerase: F543_14060.
12) 3-Oxododecanoyl-CoA <=> Decanoyl-CoA + Acetyl-CoA. Decanoyl-CoA + Acetyl-CoA <=> CoA + 3-Oxododecanoyl-CoA (R04742, EC 2.3.1.16). Catalysed by acetyl-CoA acyltransferase: F543_14070.
13) Decanoyl-CoA => trans-Dec-2-enoyl-CoA. Reaction R04754. No gene is listed for this step.
14) trans-Dec-2-enoyl-CoA <=> (S)-Hydroxydecanoyl-CoA. (S)-Hydroxydecanoyl-CoA <=> trans-Dec-2-enoyl-CoA + H2O (R04744, EC 4.2.1.17). Catalysed by 3-hydroxyacyl-CoA dehydrogenase / enoyl-CoA hydratase / 3-hydroxybutyryl-CoA epimerase: F543_14060.
15) (S)-Hydroxydecanoyl-CoA <=> 3-Oxodecanoyl-CoA. Reaction R04743. No gene is listed for this step.
16) 3-Oxodecanoyl-CoA <=> Octanoyl-CoA + Acetyl-CoA. Octanoyl-CoA + Acetyl-CoA <=> CoA + 3-Oxodecanoyl-CoA (R03778, EC 2.3.1.16). Catalysed by acetyl-CoA acyltransferase: F543_14070.
17) Octanoyl-CoA => trans-Oct-2-enoyl-CoA. Reaction R03777. No gene is listed for this step.
18) trans-Oct-2-enoyl-CoA <=> (S)-3-Hydroxyoctanoyl-CoA. (S)-3-Hydroxyoctanoyl-CoA <=> trans-Oct-2-enoyl-CoA + H2O (R04746, EC 4.2.1.17). Catalysed by 3-hydroxyacyl-CoA dehydrogenase / enoyl-CoA hydratase / 3-hydroxybutyryl-CoA epimerase: F543_14060.
19) (S)-3-Hydroxyoctanoyl-CoA <=> 3-Oxooctanoyl-CoA. (S)-3-Hydroxyoctanoyl-CoA + NAD+ <=> 3-Oxooctanoyl-CoA + NADH + H+ (R04745, EC 1.1.1.35). Catalysed by 3-hydroxyacyl-CoA dehydrogenase / enoyl-CoA hydratase / 3-hydroxybutyryl-CoA epimerase: F543_14060.
20) 3-Oxooctanoyl-CoA <=> Hexanoyl-CoA + Acetyl-CoA. Hexanoyl-CoA + Acetyl-CoA <=> CoA + 3-Oxooctanoyl-CoA (R04747, EC 2.3.1.16). Catalysed by acetyl-CoA acyltransferase: F543_14070.
21) Hexanoyl-CoA => trans-Hex-2-enoyl-CoA. Reaction R04751. No gene is listed for this step.
22) trans-Hex-2-enoyl-CoA <=> (S)-Hydroxyhexanoyl-CoA. (S)-Hydroxyhexanoyl-CoA <=> trans-Hex-2-enoyl-CoA + H2O (R04749, EC 4.2.1.17). Catalysed by 3-hydroxyacyl-CoA dehydrogenase / enoyl-CoA hydratase / 3-hydroxybutyryl-CoA epimerase: F543_14060.
23) (S)-Hydroxyhexanoyl-CoA <=> 3-Oxohexanoyl-CoA. (S)-Hydroxyhexanoyl-CoA + NAD+ <=> 3-Oxohexanoyl-CoA + NADH + H+ (R04748, EC 1.1.1.35). Catalysed by 3-hydroxyacyl-CoA dehydrogenase / enoyl-CoA hydratase / 3-hydroxybutyryl-CoA epimerase: F543_14060.
24) 3-Oxohexanoyl-CoA <=> Butanoyl-CoA + Acetyl-CoA. Acetyl-CoA + Butanoyl-CoA <=> CoA + 3-Oxohexanoyl-CoA (R01177, EC 2.3.1.16, 2.3.1.9). Catalysed by acetyl-CoA C-acetyltransferase: F543_14990; acetyl-CoA acyltransferase: F543_14070.
25) Butanoyl-CoA <=> Crotonoyl-CoA. Reaction R01175. No gene is listed for this step.
26) Crotonoyl-CoA <=> (S)-3-Hydroxybutanoyl-CoA. (S)-3-Hydroxybutanoyl-CoA <=> Crotonoyl-CoA + H2O (R03026, EC 4.2.1.17). Catalysed by 3-hydroxyacyl-CoA dehydrogenase / enoyl-CoA hydratase / 3-hydroxybutyryl-CoA epimerase: F543_14060.
27) (S)-3-Hydroxybutanoyl-CoA <=> Acetoacetyl-CoA. (S)-3-Hydroxybutanoyl-CoA + NAD+ <=> Acetoacetyl-CoA + NADH + H+ (R01975, EC 1.1.1.35). Catalysed by 3-hydroxyacyl-CoA dehydrogenase / enoyl-CoA hydratase / 3-hydroxybutyryl-CoA epimerase: F543_14060.
28) Acetoacetyl-CoA <=> Acetyl-CoA. 2 Acetyl-CoA <=> CoA + Acetoacetyl-CoA (R00238, EC 2.3.1.16, 2.3.1.9). Catalysed by acetyl-CoA C-acetyltransferase: F543_14990; acetyl-CoA acyltransferase: F543_14070.

[Further reactions]
* Hexadecanoic acid => Palmitoyl-CoA. ATP + Hexadecanoic acid + CoA <=> AMP + Palmitoyl-CoA + Diphosphate (R01280, EC 6.2.1.3). Catalysed by long-chain-fatty-acid---CoA ligase: F543_1420, F543_9100.
* Hexadecanoyl-[acp] => 3-Oxostearoyl-[acp]. Hexadecanoyl-[acp] + Malonyl-[acyl-carrier protein] <=> 3-Oxostearoyl-[acp] + Acyl-carrier protein + CO2 (R07762, EC 2.3.1.179, 2.3.1.41). Catalysed by 3-oxoacyl-[acyl-carrier-protein] synthase I: F543_4010, F543_620; 3-oxoacyl-[acyl-carrier-protein] synthase II: F543_650.
* 3-Oxostearoyl-[acp] => (3R)-3-Hydroxyoctadecanoyl-[acyl-carrier protein]. 3-Oxostearoyl-[acp] + NADPH + H+ <=> (3R)-3-Hydroxyoctadecanoyl-[acyl-carrier protein] + NADP+ (R07763, EC 1.1.1.100). Catalysed by 3-oxoacyl-[acyl-carrier protein] reductase: F543_19930, F543_640.
* (3R)-3-Hydroxyoctadecanoyl-[acyl-carrier protein] => (2E)-Octadecenoyl-[acp]. (3R)-3-Hydroxyoctadecanoyl-[acyl-carrier protein] <=> (2E)-Octadecenoyl-[acp] + H2O (R07764, EC 2.3.1.-, 4.2.1.-). Catalysed by 3-hydroxyacyl-[acyl-carrier-protein] dehydratase: F543_8740.
* (2E)-Octadecenoyl-[acp] => Octadecanoyl-[acyl-carrier protein]. (2E)-Octadecenoyl-[acp] + NADH + H+ <=> Octadecanoyl-[acyl-carrier protein] + NAD+ (R07765, EC 1.3.1.9). Catalysed by enoyl-[acyl-carrier protein] reductase I: F543_12620; enoyl-[acyl-carrier protein] reductase II: F543_23410.

Name of this pathway: Fatty acid metabolism - Bibersteinia trehalosi USDA-ARS-USMARC-189
KEGG pathway btrh01212
Class: Pathway map

[Modules complete in this genome]
* beta-Oxidation, acyl-CoA synthesis (M00086)
* Fatty acid biosynthesis, initiation (M00082)
* Fatty acid biosynthesis, elongation (M00083)
